Lactobacillus reuteri strain KLR3004 (Tjmoutinho/Lactobacillus): Butanoate metabolism
Organism: Limosilactobacillus reuteri
3 reactions and 2 genes.
The model file names no subsystems; reactions are grouped by the subsystem or pathway that their identifiers have in BiGG, VMH, KEGG or MetaCyc, so a group may be only a fragment of its pathway.

1. (R,R)-Butane-2,3-diol:NAD+ oxidoreductase (rxn02112_c), EC 1.1.1.4
   NAD + BDOH ⇌ NADH + H+ + ACTN  (cytosol)
   Genes: 1598_._301_._peg_._1140

2. (R)-Acetoin racemase (rxn02115_c), EC 5.1.2.4
   ACTN ⇌ (S)-Acetoin  (cytosol)
   Genes: 1598_._301_._peg_._1083

3. Acetoin:NAD+ oxidoreductase (rxn01685_c), EC 1.1.1.-, 1.1.1.304, 1.1.1.5
   NAD + ACTN ⇌ NADH + H+ + DTYL  (cytosol)
   Genes: 1598_._301_._peg_._1140

Genes: 1598_._301_._peg_._1140, 1598_._301_._peg_._1083